Nucleotide metabolism - Planktothrix pseudagardhii
KEGG pathway ppsu01232
Organism: Planktothrix pseudagardhii (Prokaryotes > Bacteria > Cyanobacteriota > Planktothrix)
The steps and any description are KEGG's general ones. This genome's genes are matched to them by orthology.
Class: Pathway map

## Guanine ribonucleotide biosynthesis, IMP => GDP,GTP (module M00050, complete in this genome)
(1) IMP => Xanthosine 5'-phosphate. IMP + NAD+ + H2O <=> Xanthosine 5'-phosphate + NADH + H+ (R01130, EC 1.1.1.205). Catalysed by IMP dehydrogenase: NO713_05401.
(2) Xanthosine 5'-phosphate => GMP. ATP + Xanthosine 5'-phosphate + Ammonia <=> AMP + Diphosphate + GMP (R01230, EC 6.3.5.2). Catalysed by GMP synthase (glutamine-hydrolysing): yfeJ (NO713_00098), guaA (NO713_03410). Alternatively: ATP + Xanthosine 5'-phosphate + L-Glutamine + H2O <=> AMP + Diphosphate + GMP + L-Glutamate (R01231, EC 6.3.5.2). Catalysed by GMP synthase (glutamine-hydrolysing): yfeJ, guaA.
(3) GMP <=> GDP. ATP + GMP <=> ADP + GDP (R00332, EC 2.7.4.8). Catalysed by guanylate kinase: gmk (NO713_00361).
(4) GDP <=> GTP. ATP + GDP <=> ADP + GTP (R00330, EC 2.7.4.6). Catalysed by nucleoside-diphosphate kinase: ndk (NO713_04133).

## Pyrimidine ribonucleotide biosynthesis, UMP => UDP/UTP,CDP/CTP (module M00052, complete in this genome)
(1) UMP <=> UDP. ATP + UMP <=> ADP + UDP (R00158, EC 2.7.4.22). Catalysed by uridylate kinase: pyrH (NO713_01518).
(2) UDP <=> UTP. ATP + UDP <=> ADP + UTP (R00156, EC 2.7.4.6). Catalysed by nucleoside-diphosphate kinase: ndk.
(3) UTP => CTP. ATP + UTP + Ammonia <=> ADP + Orthophosphate + CTP (R00571, EC 6.3.4.2). Catalysed by CTP synthase: pyrG (NO713_05567). Alternatively: ATP + UTP + L-Glutamine + H2O <=> ADP + Orthophosphate + CTP + L-Glutamate (R00573, EC 6.3.4.2). Catalysed by CTP synthase: pyrG.
(4) CTP <=> CDP. ATP + CDP <=> ADP + CTP (R00570, EC 2.7.4.6). Catalysed by nucleoside-diphosphate kinase: ndk.

## Adenine ribonucleotide degradation, AMP => Urate (module M00958, complete in this genome)
(1) AMP => IMP. Reaction R00181. No gene is listed for this step.
(2) IMP => Inosine. IMP + H2O <=> Inosine + Orthophosphate (R01126, EC 3.1.3.5). Catalysed by 5'/3'-nucleotidase: NO713_02464, surE (NO713_02762); 5'-nucleotidase / UDP-sugar diphosphatase: yfkN (NO713_03375).
(3) From the substrate of step 1: AMP => Adenosine. AMP + H2O <=> Adenosine + Orthophosphate (R00183, EC 3.1.3.5). Catalysed by 5'/3'-nucleotidase: NO713_02464, surE; 5'-nucleotidase / UDP-sugar diphosphatase: yfkN.
(4) Adenosine => Inosine. Adenosine + H2O <=> Inosine + Ammonia (R01560, EC 3.5.4.4). Catalysed by adenosine deaminase: NO713_05031; purine-nucleoside/S-methyl-5'-thioadenosine phosphorylase / adenosine deaminase: NO713_01486.
(5) Inosine <=> Hypoxanthine. Inosine + Orthophosphate <=> Hypoxanthine + alpha-D-Ribose 1-phosphate (R01863, EC 2.4.2.1). Catalysed by purine-nucleoside/S-methyl-5'-thioadenosine phosphorylase / adenosine deaminase: NO713_01486.
(6) Hypoxanthine => Xanthine. Hypoxanthine + NAD+ + H2O <=> Xanthine + NADH + H+ (R01768, EC 1.17.1.4). Catalysed by xanthine dehydrogenase small subunit: XDH1 (NO713_04578); xanthine dehydrogenase large subunit: XDH (NO713_04579).
(7) Xanthine => Urate. Xanthine + NAD+ + H2O <=> Urate + NADH + H+ (R02103, EC 1.17.1.4). Catalysed by xanthine dehydrogenase small subunit: XDH1; xanthine dehydrogenase large subunit: XDH.

## Adenine ribonucleotide biosynthesis, IMP => ADP,ATP (module M00049, complete in this genome)
(1) IMP => N6-(1,2-Dicarboxyethyl)-AMP. GTP + IMP + L-Aspartate <=> GDP + Orthophosphate + N6-(1,2-Dicarboxyethyl)-AMP (R01135, EC 6.3.4.4). Catalysed by adenylosuccinate synthase: purA (NO713_05032).
(2) N6-(1,2-Dicarboxyethyl)-AMP => AMP. N6-(1,2-Dicarboxyethyl)-AMP <=> Fumarate + AMP (R01083, EC 4.3.2.2). Catalysed by adenylosuccinate lyase: purB (NO713_00795).
(3) AMP <=> ADP. ATP + AMP <=> 2 ADP (R00127, EC 2.7.4.3). Catalysed by adenylate kinase: adk (NO713_03735), adk2 (NO713_05277).
(4) ADP <=> ATP. ATP + NDP <=> ADP + Nucleoside triphosphate (R00331, EC 2.7.4.6). Catalysed by nucleoside-diphosphate kinase: ndk.

## Guanine ribonucleotide degradation, GMP => Urate (module M00959, complete in this genome)
(1) GMP => Guanosine. GMP + H2O <=> Guanosine + Orthophosphate (R01227, EC 3.1.3.5). Catalysed by 5'/3'-nucleotidase: NO713_02464, surE; 5'-nucleotidase / UDP-sugar diphosphatase: yfkN.
(2) Guanosine <=> Guanine. Guanosine + Orthophosphate <=> Guanine + alpha-D-Ribose 1-phosphate (R02147, EC 2.4.2.1). Catalysed by purine-nucleoside/S-methyl-5'-thioadenosine phosphorylase / adenosine deaminase: NO713_01486.
(3) Guanine => Xanthine. Guanine + H2O <=> Xanthine + Ammonia (R01676, EC 3.5.4.3). Catalysed by guanine deaminase: guaD (NO713_00822).
(4) Xanthine => Urate. Reaction R02103 (XDH1, XDH), as in step 7 of module M00958.

## Deoxyribonucleotide biosynthesis, ADP/GDP/CDP/UDP => dATP/dGTP/dCTP/dUTP (module M00053, partly present)
(1) ADP => dADP. dADP + Thioredoxin disulfide + H2O <=> Thioredoxin + ADP (R02017, EC 1.17.4.1). Catalysed by ribonucleoside-diphosphate reductase alpha chain: nrdA (NO713_01624).
(2) dADP <=> dATP. ATP + dADP <=> ADP + dATP (R01137, EC 2.7.4.6). Catalysed by nucleoside-diphosphate kinase: ndk.
(3) New starting compound: GDP => dGDP. dGDP + Thioredoxin disulfide + H2O <=> GDP + Thioredoxin (R02019, EC 1.17.4.1). Catalysed by ribonucleoside-diphosphate reductase alpha chain: nrdA.
(4) dGDP <=> dGTP. ATP + dGDP <=> ADP + dGTP (R01857, EC 2.7.4.6). Catalysed by nucleoside-diphosphate kinase: ndk.
(5) New starting compound: CDP => dCDP. dCDP + Thioredoxin disulfide + H2O <=> Thioredoxin + CDP (R02024, EC 1.17.4.1). Catalysed by ribonucleoside-diphosphate reductase alpha chain: nrdA.
(6) dCDP <=> dCTP. ATP + dCDP <=> ADP + dCTP (R02326, EC 2.7.4.6). Catalysed by nucleoside-diphosphate kinase: ndk.
(7) New starting compound: UDP <=> dUDP. dUDP + Thioredoxin disulfide + H2O <=> Thioredoxin + UDP (R02018, EC 1.17.4.1). Catalysed by ribonucleoside-diphosphate reductase alpha chain: nrdA.
(8) dUDP <=> dUTP. ATP + dUDP <=> ADP + dUTP (R02331, EC 2.7.4.6). Catalysed by nucleoside-diphosphate kinase: ndk.

## Pyrimidine deoxyribonucleotide biosynthesis, UDP => dTTP (module M00938, partly present)
(1) UDP <=> dUDP. Reaction R02018 (nrdA), as in step 7 of module M00053.
(2) dUDP <=> dUTP. Reaction R02331 (ndk), as in step 8 of module M00053.
(3) dUTP => dUMP. dUTP + H2O <=> dUMP + Diphosphate (R02100, EC 3.6.1.23). Catalysed by dUTP diphosphatase: dut (NO713_05279).
(4) dUMP => dTMP. 5,10-Methylenetetrahydrofolate + dUMP + NADPH + H+ <=> Tetrahydrofolate + dTMP + NADP+ (R06613, EC 2.1.1.148). Catalysed by thymidylate synthase (FAD): NO713_05280.
(5) dTMP => dTDP. ATP + dTMP <=> ADP + dTDP (R02094, EC 2.7.4.9). Catalysed by dTMP kinase: tmk (NO713_00154).
(6) dTDP <=> dTTP. ATP + dTDP <=> ADP + dTTP (R02093, EC 2.7.4.6). Catalysed by nucleoside-diphosphate kinase: ndk.

## Further reactions
Adenine <=> AMP. AMP + Diphosphate <=> Adenine + 5-Phospho-alpha-D-ribose 1-diphosphate (R00190, EC 2.4.2.7). Catalysed by adenine phosphoribosyltransferase: apt (NO713_00718).
Adenine => Hypoxanthine. Adenine + H2O <=> Hypoxanthine + Ammonia (R01244, EC 3.5.4.2). Catalysed by adenine deaminase: NO713_04674.
dGMP => Deoxyguanosine. dGMP + H2O <=> Deoxyguanosine + Orthophosphate (R01968, EC 3.1.3.5). Catalysed by 5'/3'-nucleotidase: NO713_02464, surE; 5'-nucleotidase / UDP-sugar diphosphatase: yfkN.
dGMP <=> dGDP. ATP + dGMP <=> ADP + dGDP (R02090, EC 2.7.4.8). Catalysed by guanylate kinase: gmk.
Cytosine => Uracil. Cytosine + H2O <=> Uracil + Ammonia (R00974, EC 3.5.4.1). Catalysed by cytosine/creatinine deaminase: codAch2 (NO713_04867).
Uracil => UMP. UMP + Diphosphate <=> Uracil + 5-Phospho-alpha-D-ribose 1-diphosphate (R00966, EC 2.4.2.9). Catalysed by uracil phosphoribosyltransferase: upp (NO713_01575), upp (NO713_03052); pyrimidine operon attenuation protein / uracil phosphoribosyltransferase: pyrR (NO713_03578).
UMP => Uridine. UMP + H2O <=> Uridine + Orthophosphate (R00963, EC 3.1.3.5). Catalysed by 5'/3'-nucleotidase: NO713_02464, surE; 5'-nucleotidase / UDP-sugar diphosphatase: yfkN.
CMP => Cytidine. CMP + H2O <=> Cytidine + Orthophosphate (R00511, EC 3.1.3.5). Catalysed by 5'/3'-nucleotidase: NO713_02464, surE; 5'-nucleotidase / UDP-sugar diphosphatase: yfkN.
CMP <=> CDP. ATP + CMP <=> ADP + CDP (R00512, EC 2.7.4.25). Catalysed by pantoate ligase / CMP/dCMP kinase: panC_cmk (NO713_03763).
dCMP => dUMP. dCMP + H2O <=> dUMP + Ammonia (R01663, EC 3.5.4.12). Catalysed by dCMP deaminase: 36.1 (NO713_05278).
dUMP => dUDP. ATP + dUMP <=> ADP + dUDP (R02098, EC 2.7.4.9). Catalysed by dTMP kinase: tmk.
dUMP => Deoxyuridine. dUMP + H2O <=> Deoxyuridine + Orthophosphate (R02102, EC 3.1.3.5). Catalysed by 5'/3'-nucleotidase: NO713_02464, surE; 5'-nucleotidase / UDP-sugar diphosphatase: yfkN.
dCMP => Deoxycytidine. dCMP + H2O <=> Deoxycytidine + Orthophosphate (R01664, EC 3.1.3.5). Catalysed by 5'/3'-nucleotidase: NO713_02464, surE; 5'-nucleotidase / UDP-sugar diphosphatase: yfkN.
dCMP <=> dCDP. ATP + dCMP <=> ADP + dCDP (R01665, EC 2.7.4.25). Catalysed by pantoate ligase / CMP/dCMP kinase: panC_cmk.
dTMP => Thymidine. dTMP + H2O <=> Thymidine + Orthophosphate (R01569, EC 3.1.3.5). Catalysed by 5'/3'-nucleotidase: NO713_02464, surE; 5'-nucleotidase / UDP-sugar diphosphatase: yfkN.
dTTP => dTMP. dTTP + H2O <=> dTMP + Diphosphate (R11323, EC 3.6.1.-). Catalysed by nucleoside triphosphate pyrophosphatase: NO713_03651.
Adenosine <=> Adenine. Adenosine + Orthophosphate <=> Adenine + alpha-D-Ribose 1-phosphate (R01561, EC 2.4.2.1). Catalysed by purine-nucleoside/S-methyl-5'-thioadenosine phosphorylase / adenosine deaminase: NO713_01486.
Xanthosine 5'-phosphate => Xanthosine. Xanthosine 5'-phosphate + H2O <=> Xanthosine + Orthophosphate (R02719, EC 3.1.3.5). Catalysed by 5'/3'-nucleotidase: NO713_02464, surE; 5'-nucleotidase / UDP-sugar diphosphatase: yfkN.
UTP => UMP. UTP + H2O <=> UMP + Diphosphate (R00662, EC 3.6.1.-). Catalysed by nucleoside triphosphate pyrophosphatase: NO713_03651.
CTP => CMP. CTP + H2O <=> CMP + Diphosphate (R00515, EC 3.6.1.-). Catalysed by nucleoside triphosphate pyrophosphatase: NO713_03651.
XTP => Xanthosine 5'-phosphate. XTP + H2O <=> Xanthosine 5'-phosphate + Diphosphate (R02720, EC 3.6.1.66). Catalysed by XTP/dITP diphosphohydrolase: NO713_05620.
dIDP <=> dITP. ATP + dIDP <=> ADP + dITP (R03530, EC 2.7.4.6). Catalysed by nucleoside-diphosphate kinase: ndk.
dITP => 2'-Deoxyinosine 5'-phosphate. dITP + H2O <=> 2'-Deoxyinosine 5'-phosphate + Diphosphate (R03531, EC 3.6.1.66). Catalysed by XTP/dITP diphosphohydrolase: NO713_05620.
2'-Deoxyinosine 5'-phosphate => Deoxyinosine. 2'-Deoxyinosine 5'-phosphate + H2O <=> Deoxyinosine + Orthophosphate (R12958, EC 3.1.3.5). Catalysed by 5'/3'-nucleotidase: NO713_02464, surE; 5'-nucleotidase / UDP-sugar diphosphatase: yfkN.
IDP <=> ITP. ATP + IDP <=> ADP + ITP (R00722, EC 2.7.4.6). Catalysed by nucleoside-diphosphate kinase: ndk.
dAMP <=> dADP. ATP + dAMP <=> ADP + dADP (R01547, EC 2.7.4.3). Catalysed by adenylate kinase: adk, adk2.
dAMP => Deoxyadenosine. dAMP + H2O <=> Deoxyadenosine + Orthophosphate (R02088, EC 3.1.3.5). Catalysed by 5'/3'-nucleotidase: NO713_02464, surE; 5'-nucleotidase / UDP-sugar diphosphatase: yfkN.
Deoxyadenosine => Deoxyinosine. Deoxyadenosine + H2O <=> Deoxyinosine + Ammonia (R02556, EC 3.5.4.4). Catalysed by adenosine deaminase: NO713_05031.

## Modules complete in this genome
Adenine ribonucleotide biosynthesis, IMP => ADP,ATP (M00049)
Guanine ribonucleotide biosynthesis, IMP => GDP,GTP (M00050)
Pyrimidine ribonucleotide biosynthesis, UMP => UDP/UTP,CDP/CTP (M00052)
Guanine ribonucleotide degradation, GMP => Urate (M00959)
Adenine ribonucleotide degradation, AMP => Urate (M00958)
